Methionine Metabolism in Dysgonomonas mossii DSM 22836
Subsystem of EMBL GEMs Dysgonomonas mossii DSM 22836, a genome-scale metabolic model of Dysgonomonas mossii DSM 22836. It holds 16 reactions and 9 genes.
The model file names no subsystems; reactions are grouped by the subsystem or pathway that their identifiers have in BiGG, VMH, KEGG or MetaCyc, so a group may be only a fragment of its pathway.

reaction | equation | compartment | EC | gene rule | PMID
HSERTA: Homoserine O trans acetylase | Acetyl-CoA + L-Homoserine ⇌ CoA + O Acetyl L homoserine | cytosol | 2.3.1.31 | metA [WP_006843002_1] or HMPREF9456_RS12690 [WP_006843939_1] | -
AHSERL2: O acetylhomoserine  thiol  lyase | Hydrogen sulfide + O Acetyl L homoserine → Acetate + H+ + L-Homocysteine | cytosol | 2.5.1.49 | HMPREF9456_RS03100 [WP_006841995_1] or HMPREF9456_RS12690 [WP_006843939_1] | -
AHCi: Adenosylhomocysteinase | S-Adenosyl-L-homocysteine + H2O ⇌ Adenosine + L-Homocysteine | cytosol | 3.3.1.1 | ahcY [WP_006841877_1] | -
METS: Methionine synthase | 5-Methyltetrahydrofolate + L-Homocysteine → H+ + L-Methionine + 5,6,7,8-Tetrahydrofolate | cytosol | 2.1.1.13 | metH [WP_006842389_1] | -
METAT: Methionine adenosyltransferase | ATP + H2O + L-Methionine → S-Adenosyl-L-methionine + Phosphate + Diphosphate | cytosol | 2.5.1.6 | metK [WP_006842367_1] | -
CYTOM: Cytosine 5 methyltransferase | S-Adenosyl-L-methionine + Cytosine ⇌ S-Adenosyl-L-homocysteine + H+ + 5-Methylcytosine | cytosol | 2.1.1.37 | - | -
AHCYSNS: S-adenosylhomocysteine nucleosidase | S-Adenosyl-L-homocysteine + H2O → Adenine + S-Ribosyl-L-homocysteine | cytosol | 3.2.2.9 | HMPREF9456_RS00500 [WP_006841473_1] | -
METOX1s: Methionine oxidation (spontaneous) | Hydrogen peroxide + L-Methionine → H2O + L-Methionine Sulfoxide | cytosol | - | none (spontaneous) | -
METSOXR1: L-methionine-S-oxide reductase | L-Methionine Sulfoxide + Reduced thioredoxin → H2O + L-Methionine + Oxidized thioredoxin | cytosol | 1.8.4.14 | HMPREF9456_RS04850 [WP_006842349_1] | -
METOX2s: Methionine oxidation 2 (spontaneous) | Hydrogen peroxide + L-Methionine → H2O + L-methionine-R-sulfoxide | cytosol | - | none (spontaneous) | -
METSOXR2: L-methionine-R-sulfoxide reductase | L-methionine-R-sulfoxide + Reduced thioredoxin → H2O + L-Methionine + Oxidized thioredoxin | cytosol | 1.8.4.14 | HMPREF9456_RS04850 [WP_006842349_1] | -
METS_1: METS | 5-Methyltetrahydrofolate + L-Homocysteine → L-Methionine + 5,6,7,8-Tetrahydrofolate | cytosol | 2.1.1.13 | metH [WP_006842389_1] | -
HSST: Homoserine O-succinyltransferase | L-Homoserine + Succinyl-CoA → CoA + O-Succinyl-L-homoserine | cytosol | 2.3.1.46 | metA [WP_006843002_1] | -
SHSL1: O-succinylhomoserine lyase (L-cysteine) | L-Cysteine + O-Succinyl-L-homoserine → L-Cystathionine + H+ + Succinate | cytosol | 2.5.1.48 | HMPREF9456_RS12690 [WP_006843939_1] | -
CYSTL: Cystathionine b-lyase | L-Cystathionine + H2O → L-Homocysteine + Ammonium + Pyruvate | cytosol | 4.4.1.8 | HMPREF9456_RS06265 [WP_006842644_1] | -
SHSL2r: O-succinylhomoserine lyase (H2S) | Hydrogen sulfide + O-Succinyl-L-homoserine → H+ + L-Homocysteine + Succinate | cytosol | 2.5.1.48 | HMPREF9456_RS12690 [WP_006843939_1] | -

Genes: ahcY, HMPREF9456_RS00500, HMPREF9456_RS03100, HMPREF9456_RS12690, HMPREF9456_RS06265, metA, metK, metH, HMPREF9456_RS04850